Pyruvate metabolism in Bacillus amyloliquefaciens XH7
Subsystem of Path2Models BMID000000140388, a genome-scale metabolic model of Bacillus amyloliquefaciens XH7. It holds 35 reactions and 51 genes.
The model assigns no subsystems; reactions are grouped by the KEGG pathway of their KEGG reaction, so a group may be only a fragment of its pathway. Arrows are two-way because the pipeline did not curate directions.

- CoA + acetoacetyl-CoA(4-) <-> 2 acetyl-CoA(4-) in the intracellular. Acetyl-CoA:acetyl-CoA C-acetyltransferase (EC 2.3.1.16, 2.3.1.9), encoded by BAXH7_01016 or BAXH7_02526.
- dihydrolipoylprotein + acetyl-CoA(4-) <-> CoA + [Dihydrolipoyllysine-residue acetyltransferase] S-acetyldihydrolipoyllysine in the intracellular. acetyl-CoA:enzyme N6-(dihydrolipoyl)lysine S-acetyltransferase (EC 2.3.1.12), encoded by BAXH7_00786 or BAXH7_02008 or BAXH7_00784 or BAXH7_00785 or BAXH7_00787 or BAXH7_02007 or BAXH7_02009 or BAXH7_02010 or BAXH7_02515.
- H(+) + [Dihydrolipoyllysine-residue acetyltransferase] S-acetyldihydrolipoyllysine + Thiamine diphosphate <-> 2-Hydroxyethyl-ThPP + Enzyme N6-(lipoyl)lysine in the intracellular. R03270 (EC 1.2.4.1), encoded by BAXH7_00784 or BAXH7_00785 or BAXH7_02009 or BAXH7_02010 or BAXH7_00786 or BAXH7_00787 or BAXH7_02007 or BAXH7_02008 or BAXH7_02515.
- H(+) + H(+) + pyruvate + Thiamine diphosphate <-> CO(2) + 2-Hydroxyethyl-ThPP in the intracellular. pyruvate:thiamin diphosphate acetaldehydetransferase (decarboxylating) (EC 1.2.4.1, 2.2.1.6, 4.1.1.1), encoded by BAXH7_00784 or BAXH7_00785 or BAXH7_02009 or BAXH7_02010 or BAXH7_02845 or BAXH7_02846 or BAXH7_03730 or BAXH7_00786 or BAXH7_00787 or BAXH7_02007 or BAXH7_02008 or BAXH7_02515.
- CO(2) + ADP + phosphoenolpyruvate <-> ATP + oxaloacetate in the intracellular. ATP:oxaloacetate carboxy-lyase (transphosphorylating;phosphoenolpyruvate-forming) (EC 4.1.1.49), encoded by BAXH7_03068.
- H(+) + NADH(2-) + oxaloacetate <-> NAD(+) + (S)-malate in the intracellular. (S)-malate:NAD+ oxidoreductase (EC 1.1.1.299, 1.1.1.37, 1.1.1.38), encoded by BAXH7_02928.
- H2O + fumarate(2-) <-> (S)-malate in the intracellular. (S)-malate hydro-lyase (fumarate-forming) (EC 4.2.1.2), encoded by BAXH7_03415.
- NAD(+) + (S)-malate <-> NADH(2-) + CO(2) + pyruvate in the intracellular. (S)-malate:NAD+ oxidoreductase (decarboxylating) (EC 1.1.1.38, 1.1.1.39, 1.1.1.40, 4.1.1.3), encoded by BAXH7_02462 or BAXH7_02939 or BAXH7_03011 or BAXH7_03842.
- H(+) + pyruvate + dioxygen + phosphate <-> CO(2) + hydrogen peroxide + acetyl phosphate(2-) in the intracellular. Pyruvate:oxygen 2-oxidoreductase (phosphorylating) (EC 1.2.3.3), encoded by BAXH7_00421.
- CoA + acetyl phosphate(2-) <-> acetyl-CoA(4-) + phosphate in the intracellular. acetyl-CoA:phosphate acetyltransferase (EC 2.3.1.8), encoded by BAXH7_03902.
- H2O + acetyl-CoA(4-) + 3-methyl-2-oxobutanoate <-> H(+) + CoA + (2S)-2-isopropylmalate(2-) in the intracellular. acetyl-CoA:3-methyl-2-oxobutanoate C-acetyltransferase (thioester-hydrolysing, carboxymethyl-forming) (EC 2.3.3.13, 4.1.3.12), encoded by BAXH7_02843.
- H(+) + AMP + acetyl-CoA(4-) <-> CoA + acetyl AMP in the intracellular. acetyl adenylate:CoA acetyltransferase (EC 6.2.1.1), encoded by BAXH7_02962 or BAXH7_02990.
- H(+) + acetate + ATP <-> diphosphate(3-) + acetyl AMP in the intracellular. ATP:acetate adenylyltransferase (EC 6.2.1.1), encoded by BAXH7_02962 or BAXH7_02990.
- acetyl phosphate(2-) + phosphate <-> diphosphate(3-) + acetate in the intracellular. diphosphate:acetate phosphotransferase (EC 2.7.2.12), encoded by BAXH7_02953.
- acetyl phosphate(2-) + ADP <-> acetate + ATP in the intracellular. ATP:acetate phosphotransferase (EC 2.7.2.1, 2.7.2.15), encoded by BAXH7_02953.
- H2O + acetyl phosphate(2-) <-> H(+) + acetate + phosphate in the intracellular. Acetyl phosphate phosphohydrolase (EC 3.6.1.7), encoded by BAXH7_00732.
- CoA + acetate + ATP <-> acetyl-CoA(4-) + ADP + phosphate in the intracellular. Acetate:CoA ligase (ADP-forming) (EC 6.2.1.13), encoded by BAXH7_02962 or BAXH7_02990.
- H(+) + malonyl-CoA(5-) + ADP + phosphate <-> acetyl-CoA(4-) + ATP + bicarbonate in the intracellular. Acetyl-CoA:carbon-dioxide ligase (ADP-forming) (EC 6.4.1.2), encoded by BAXH7_01598 or BAXH7_01599 or BAXH7_02553 or BAXH7_02554 or BAXH7_02936 or BAXH7_02937.
- pyruvate + ATP + bicarbonate <-> H(+) + oxaloacetate + ADP + phosphate in the intracellular. Pyruvate:carbon-dioxide ligase (ADP-forming) (EC 6.4.1.1), encoded by BAXH7_01982.
- pyruvate + (S)-malate <-> (S)-lactate + oxaloacetate in the intracellular. (S)-Lactate:oxaloacetate oxidoreductase (EC 1.1.99.7), encoded by BAXH7_00291.
- H(+) + NADH(2-) + pyruvate <-> (S)-lactate + NAD(+) in the intracellular. (S)-Lactate:NAD+ oxidoreductase (EC 1.1.1.27), encoded by BAXH7_00291.
- 2 H(+) + pyruvate + 2 ferrocytochrome c <-> (S)-lactate + 2 ferricytochrome c in the intracellular. (S)-Lactate:ferricytochrome-c 2-oxidoreductase (EC 1.1.2.3), encoded by BAXH7_00291.
- H(+) + NADH(2-) + Enzyme N6-(lipoyl)lysine <-> dihydrolipoylprotein + NAD(+) in the intracellular. enzyme N6-(dihydrolipoyl)lysine:NAD+ oxidoreductase (EC 1.8.1.4), encoded by BAXH7_00787 or BAXH7_02007 or BAXH7_02515 or BAXH7_01520 or BAXH7_01521 or BAXH7_02512 or BAXH7_02513 or BAXH7_02514 or BAXH7_00784 or BAXH7_00785 or BAXH7_00786 or BAXH7_02008 or BAXH7_02009 or BAXH7_02010.
- H(+) + oxaloacetate + phosphate <-> CO(2) + H2O + phosphoenolpyruvate in the intracellular. phosphate:oxaloacetate carboxy-lyase (adding phosphate;phosphoenolpyruvate-forming) (EC 4.1.1.31), encoded by BAXH7_03068.
- H(+) + CO(2) + reduced ferredoxin + acetyl-CoA(4-) <-> CoA + oxidized ferredoxin + pyruvate in the intracellular. pyruvate:ferredoxin 2-oxidoreductase (CoA-acetylating) (EC 1.2.7.-, 1.2.7.1), encoded by BAXH7_00784 or BAXH7_00785 or BAXH7_00786 or BAXH7_00787 or BAXH7_02007 or BAXH7_02008 or BAXH7_02009 or BAXH7_02010 or BAXH7_02515.
- pyruvate + ATP <-> H(+) + ADP + phosphoenolpyruvate in the intracellular. ATP:pyruvate 2-O-phosphotransferase (EC 2.7.1.40), encoded by BAXH7_02934 or BAXH7_01170 or BAXH7_01697 or BAXH7_03640.
- H2O + pyruvate + ATP <-> 2 H(+) + AMP + phosphoenolpyruvate + phosphate in the intracellular. ATP:pyruvate,water phosphotransferase (EC 2.7.9.2), encoded by BAXH7_01697 or BAXH7_03640 or BAXH7_02934.
- pyruvate + ribonucleoside triphosphate <-> ribonucleoside diphosphate + phosphoenolpyruvate in the intracellular. NTP:pyruvate O2-phosphotransferase (EC 2.7.1.40), encoded by BAXH7_02934 or BAXH7_01697 or BAXH7_03640.
- H(+) + oxaloacetate + GTP <-> CO(2) + GDP(2-) + phosphoenolpyruvate in the intracellular. GTP:oxaloacetate carboxy-lyase (adding GTP;phosphoenolpyruvate-forming) (EC 4.1.1.32), encoded by BAXH7_03068.
- H(+) + CO(2) + phosphoenolpyruvate + IDP <-> ITP(3-) + oxaloacetate in the intracellular. ITP:oxaloacetate carboxy-lyase (adding ITP; phosphoenolpyruvate-forming) (EC 4.1.1.32, 4.1.1.49), encoded by BAXH7_03068.
- H(+) + oxaloacetate <-> CO(2) + pyruvate in the intracellular. oxaloacetate carboxy-lyase (pyruvate-forming) (EC 1.1.1.38, 1.1.1.40, 4.1.1.-, 4.1.1.3), encoded by BAXH7_01982.
- CoA + pyruvate <-> acetyl-CoA(4-) + formate in the intracellular. Acetyl-CoA:formate C-acetyltransferase (EC 1.97.1.4, 2.3.1.54), encoded by BAXH7_00784 or BAXH7_00785 or BAXH7_00786 or BAXH7_00787 or BAXH7_02007 or BAXH7_02008 or BAXH7_02009 or BAXH7_02010 or BAXH7_02515.
- H(+) + oxaloacetate + NADPH <-> NADP(+) + (S)-malate in the intracellular. (S)-malate:NADP+ oxidoreductase (EC 1.1.1.299, 1.1.1.82), encoded by BAXH7_02928.
- methylglyoxal + glutathione <-> (R)-S-lactoylglutathionate(1-) in the intracellular. (R)-S-Lactoylglutathione methylglyoxal-lyase (isomerizing) (EC 4.4.1.5), encoded by BAXH7_01480 or BAXH7_03983 or BAXH7_04215.
- succinate(2-) + Ubiquinone <-> Ubiquinol + fumarate(2-) in the intracellular. Succinate:ubiquinone oxidoreductase (EC 1.3.5.1), encoded by BAXH7_02859 or BAXH7_02860 or BAXH7_02861.